AGORA2 Lactobacillus amylovorus GRL 1112: Galactose metabolism
Organism: Lactobacillus amylovorus GRL 1112
6 reactions and 10 genes.
Reactions are grouped by the subsystem they have in other AGORA2 strains.

1. b-galactosidase, EC 3.2.1.23
   H2O + Lactose -> D-Galactose + D-glucose  (cytoplasm)
   Genes: g.3001.peg.331 or g.3001.peg.791 or g.3001.peg.260 or g.3001.peg.791

2. Galactokinase, EC 2.7.1.6
   ATP + D-Galactose -> ADP + D-galactopyranose 1-phosphate + H+  (cytoplasm)
   Genes: g.3001.peg.427

3. Galactose-1-Phosphate Uridylyltransferase, EC 2.7.7.10, 2.7.7.64
   D-galactopyranose 1-phosphate + H+ + UTP <-> Diphosphate + UDP-D-galactose(2-)  (cytoplasm)
   Genes: g.3001.peg.429 or g.3001.peg.1825 or g.3001.peg.1444

4. UDPglucose 4-Epimerase, EC 5.1.3.2
   UDPglucose <-> UDP-D-galactose(2-)  (cytoplasm)
   Genes: g.3001.peg.113

5. UDPglucose-Hexose-1-Phosphate Uridylyltransferase, EC 2.7.7.12
   D-galactopyranose 1-phosphate + UDPglucose <-> D-Glucose 1-phosphate + UDP-D-galactose(2-)  (cytoplasm)

6. UTP-Glucose-1-Phosphate Uridylyltransferase, EC 2.7.7.9
   D-Glucose 1-phosphate + H+ + UTP <-> Diphosphate + UDPglucose  (cytoplasm)
   Genes: g.3001.peg.1910 or g.3001.peg.258